ecModel_batch (SysBioChalmers/EnzymeConstrained_humanModels): Fatty acid activation (cytosolic) (part 1 of 4)
Organism: Homo sapiens
702 reactions and 5 genes.

reaction | equation | compartment | EC | gene rule | PMID
arm_HMR_0263: (arm) | ATP + CoA + oleate => pmet_HMR_0263 | cytosol | - | ACSL4 or ACSL3 or SLC27A2 or ACSL1 or ACSL5 | -
HMR_0263No1: (No1) | 0.0095785 prot_O60488 [extracellular] + pmet_HMR_0263 [cytosol] => AMP [cytosol] + oleoyl-CoA [cytosol] + PPi [cytosol] | several | - | ACSL4 | -
HMR_0263No2: (No2) | 0.0095785 prot_O95573 [extracellular] + pmet_HMR_0263 [cytosol] => AMP [cytosol] + oleoyl-CoA [cytosol] + PPi [cytosol] | several | - | ACSL3 | -
HMR_0263No3: (No3) | 0.0095785 prot_O14975 [extracellular] + pmet_HMR_0263 [cytosol] => AMP [cytosol] + oleoyl-CoA [cytosol] + PPi [cytosol] | several | - | SLC27A2 | -
HMR_0263No4: (No4) | 0.0095785 prot_P33121 [extracellular] + pmet_HMR_0263 [cytosol] => AMP [cytosol] + oleoyl-CoA [cytosol] + PPi [cytosol] | several | - | ACSL1 | -
HMR_0263No5: (No5) | 0.0095785 prot_Q9ULC5 [extracellular] + pmet_HMR_0263 [cytosol] => AMP [cytosol] + oleoyl-CoA [cytosol] + PPi [cytosol] | several | - | ACSL5 | -
arm_HMR_0188: (arm) | AMP + lauroyl-CoA + PPi => pmet_HMR_0188 | cytosol | - | ACSL4 or ACSL3 or SLC27A2 or ACSL1 or ACSL5 | -
HMR_0188No1: (No1) | pmet_HMR_0188 [cytosol] + 0.00023148 prot_O60488 [extracellular] => ATP [cytosol] + CoA [cytosol] + lauric acid [cytosol] | several | - | ACSL4 | -
arm_HMR_0188_REV: (reversible) (arm) | ATP + CoA + lauric acid => pmet_HMR_0188_REV | cytosol | - | ACSL4 or ACSL3 or SLC27A2 or ACSL1 or ACSL5 | -
HMR_0188_REVNo1: (reversible) (No1) | 0.0095785 prot_O60488 [extracellular] + pmet_HMR_0188_REV [cytosol] => AMP [cytosol] + lauroyl-CoA [cytosol] + PPi [cytosol] | several | - | ACSL4 | -
HMR_0188_REVNo2: (reversible) (No2) | 0.0095785 prot_O95573 [extracellular] + pmet_HMR_0188_REV [cytosol] => AMP [cytosol] + lauroyl-CoA [cytosol] + PPi [cytosol] | several | - | ACSL3 | -
HMR_0188_REVNo3: (reversible) (No3) | 0.0095785 prot_O14975 [extracellular] + pmet_HMR_0188_REV [cytosol] => AMP [cytosol] + lauroyl-CoA [cytosol] + PPi [cytosol] | several | - | SLC27A2 | -
HMR_0188_REVNo4: (reversible) (No4) | 0.0095785 prot_P33121 [extracellular] + pmet_HMR_0188_REV [cytosol] => AMP [cytosol] + lauroyl-CoA [cytosol] + PPi [cytosol] | several | - | ACSL1 | -
HMR_0188_REVNo5: (reversible) (No5) | 0.0095785 prot_Q9ULC5 [extracellular] + pmet_HMR_0188_REV [cytosol] => AMP [cytosol] + lauroyl-CoA [cytosol] + PPi [cytosol] | several | - | ACSL5 | -
HMR_0188No2: (No2) | pmet_HMR_0188 [cytosol] + 0.00023148 prot_O95573 [extracellular] => ATP [cytosol] + CoA [cytosol] + lauric acid [cytosol] | several | - | ACSL3 | -
HMR_0188No3: (No3) | pmet_HMR_0188 [cytosol] + 0.00023148 prot_O14975 [extracellular] => ATP [cytosol] + CoA [cytosol] + lauric acid [cytosol] | several | - | SLC27A2 | -
HMR_0188No4: (No4) | pmet_HMR_0188 [cytosol] + 0.00023148 prot_P33121 [extracellular] => ATP [cytosol] + CoA [cytosol] + lauric acid [cytosol] | several | - | ACSL1 | -
HMR_0188No5: (No5) | pmet_HMR_0188 [cytosol] + 0.00023148 prot_Q9ULC5 [extracellular] => ATP [cytosol] + CoA [cytosol] + lauric acid [cytosol] | several | - | ACSL5 | -
arm_HMR_0192: (arm) | AMP + PPi + tridecanoyl-CoA => pmet_HMR_0192 | cytosol | - | ACSL4 or ACSL3 or SLC27A2 or ACSL1 or ACSL5 | -
HMR_0192No1: (No1) | 0.00023148 prot_O60488 [extracellular] + pmet_HMR_0192 [cytosol] => ATP [cytosol] + CoA [cytosol] + tridecylic acid [cytosol] | several | - | ACSL4 | -
arm_HMR_0192_REV: (reversible) (arm) | ATP + CoA + tridecylic acid => pmet_HMR_0192_REV | cytosol | - | ACSL4 or ACSL3 or SLC27A2 or ACSL1 or ACSL5 | -
HMR_0192_REVNo1: (reversible) (No1) | 0.0095785 prot_O60488 [extracellular] + pmet_HMR_0192_REV [cytosol] => AMP [cytosol] + PPi [cytosol] + tridecanoyl-CoA [cytosol] | several | - | ACSL4 | -
HMR_0192_REVNo2: (reversible) (No2) | 0.0095785 prot_O95573 [extracellular] + pmet_HMR_0192_REV [cytosol] => AMP [cytosol] + PPi [cytosol] + tridecanoyl-CoA [cytosol] | several | - | ACSL3 | -
HMR_0192_REVNo3: (reversible) (No3) | 0.0095785 prot_O14975 [extracellular] + pmet_HMR_0192_REV [cytosol] => AMP [cytosol] + PPi [cytosol] + tridecanoyl-CoA [cytosol] | several | - | SLC27A2 | -
HMR_0192_REVNo4: (reversible) (No4) | 0.0095785 prot_P33121 [extracellular] + pmet_HMR_0192_REV [cytosol] => AMP [cytosol] + PPi [cytosol] + tridecanoyl-CoA [cytosol] | several | - | ACSL1 | -
HMR_0192_REVNo5: (reversible) (No5) | 0.0095785 prot_Q9ULC5 [extracellular] + pmet_HMR_0192_REV [cytosol] => AMP [cytosol] + PPi [cytosol] + tridecanoyl-CoA [cytosol] | several | - | ACSL5 | -
HMR_0192No2: (No2) | 0.00023148 prot_O95573 [extracellular] + pmet_HMR_0192 [cytosol] => ATP [cytosol] + CoA [cytosol] + tridecylic acid [cytosol] | several | - | ACSL3 | -
HMR_0192No3: (No3) | 0.00023148 prot_O14975 [extracellular] + pmet_HMR_0192 [cytosol] => ATP [cytosol] + CoA [cytosol] + tridecylic acid [cytosol] | several | - | SLC27A2 | -
HMR_0192No4: (No4) | 0.00023148 prot_P33121 [extracellular] + pmet_HMR_0192 [cytosol] => ATP [cytosol] + CoA [cytosol] + tridecylic acid [cytosol] | several | - | ACSL1 | -
HMR_0192No5: (No5) | 0.00023148 prot_Q9ULC5 [extracellular] + pmet_HMR_0192 [cytosol] => ATP [cytosol] + CoA [cytosol] + tridecylic acid [cytosol] | several | - | ACSL5 | -
arm_HMR_0196: (arm) | AMP + myristoyl-CoA + PPi => pmet_HMR_0196 | cytosol | - | ACSL4 or ACSL3 or SLC27A2 or ACSL1 or ACSL5 | -
HMR_0196No1: (No1) | 0.00023148 prot_O60488 [extracellular] + pmet_HMR_0196 [cytosol] => ATP [cytosol] + CoA [cytosol] + myristic acid [cytosol] | several | - | ACSL4 | -
arm_HMR_0196_REV: (reversible) (arm) | ATP + CoA + myristic acid => pmet_HMR_0196_REV | cytosol | - | ACSL4 or ACSL3 or SLC27A2 or ACSL1 or ACSL5 | -
HMR_0196_REVNo1: (reversible) (No1) | 0.0095785 prot_O60488 [extracellular] + pmet_HMR_0196_REV [cytosol] => AMP [cytosol] + myristoyl-CoA [cytosol] + PPi [cytosol] | several | - | ACSL4 | -
HMR_0196_REVNo2: (reversible) (No2) | 0.0095785 prot_O95573 [extracellular] + pmet_HMR_0196_REV [cytosol] => AMP [cytosol] + myristoyl-CoA [cytosol] + PPi [cytosol] | several | - | ACSL3 | -
HMR_0196_REVNo3: (reversible) (No3) | 0.0095785 prot_O14975 [extracellular] + pmet_HMR_0196_REV [cytosol] => AMP [cytosol] + myristoyl-CoA [cytosol] + PPi [cytosol] | several | - | SLC27A2 | -
HMR_0196_REVNo4: (reversible) (No4) | 0.0095785 prot_P33121 [extracellular] + pmet_HMR_0196_REV [cytosol] => AMP [cytosol] + myristoyl-CoA [cytosol] + PPi [cytosol] | several | - | ACSL1 | -
HMR_0196_REVNo5: (reversible) (No5) | 0.0095785 prot_Q9ULC5 [extracellular] + pmet_HMR_0196_REV [cytosol] => AMP [cytosol] + myristoyl-CoA [cytosol] + PPi [cytosol] | several | - | ACSL5 | -
HMR_0196No2: (No2) | 0.00023148 prot_O95573 [extracellular] + pmet_HMR_0196 [cytosol] => ATP [cytosol] + CoA [cytosol] + myristic acid [cytosol] | several | - | ACSL3 | -
HMR_0196No3: (No3) | 0.00023148 prot_O14975 [extracellular] + pmet_HMR_0196 [cytosol] => ATP [cytosol] + CoA [cytosol] + myristic acid [cytosol] | several | - | SLC27A2 | -
HMR_0196No4: (No4) | 0.00023148 prot_P33121 [extracellular] + pmet_HMR_0196 [cytosol] => ATP [cytosol] + CoA [cytosol] + myristic acid [cytosol] | several | - | ACSL1 | -
HMR_0196No5: (No5) | 0.00023148 prot_Q9ULC5 [extracellular] + pmet_HMR_0196 [cytosol] => ATP [cytosol] + CoA [cytosol] + myristic acid [cytosol] | several | - | ACSL5 | -
arm_HMR_0200: (arm) | (9E)-tetradecenoic acid + ATP + CoA => pmet_HMR_0200 | cytosol | - | ACSL4 or ACSL3 or SLC27A2 or ACSL1 or ACSL5 | -
HMR_0200No1: (No1) | 0.0095785 prot_O60488 [extracellular] + pmet_HMR_0200 [cytosol] => (9E)-tetradecenoyl-CoA [cytosol] + AMP [cytosol] + PPi [cytosol] | several | - | ACSL4 | -
arm_HMR_0200_REV: (reversible) (arm) | (9E)-tetradecenoyl-CoA + AMP + PPi => pmet_HMR_0200_REV | cytosol | - | ACSL4 or ACSL3 or SLC27A2 or ACSL1 or ACSL5 | -
HMR_0200_REVNo1: (reversible) (No1) | 0.00023148 prot_O60488 [extracellular] + pmet_HMR_0200_REV [cytosol] => (9E)-tetradecenoic acid [cytosol] + ATP [cytosol] + CoA [cytosol] | several | - | ACSL4 | -
HMR_0200_REVNo2: (reversible) (No2) | 0.00023148 prot_O95573 [extracellular] + pmet_HMR_0200_REV [cytosol] => (9E)-tetradecenoic acid [cytosol] + ATP [cytosol] + CoA [cytosol] | several | - | ACSL3 | -
HMR_0200_REVNo3: (reversible) (No3) | 0.00023148 prot_O14975 [extracellular] + pmet_HMR_0200_REV [cytosol] => (9E)-tetradecenoic acid [cytosol] + ATP [cytosol] + CoA [cytosol] | several | - | SLC27A2 | -
HMR_0200_REVNo4: (reversible) (No4) | 0.00023148 prot_P33121 [extracellular] + pmet_HMR_0200_REV [cytosol] => (9E)-tetradecenoic acid [cytosol] + ATP [cytosol] + CoA [cytosol] | several | - | ACSL1 | -
HMR_0200_REVNo5: (reversible) (No5) | 0.00023148 prot_Q9ULC5 [extracellular] + pmet_HMR_0200_REV [cytosol] => (9E)-tetradecenoic acid [cytosol] + ATP [cytosol] + CoA [cytosol] | several | - | ACSL5 | -
HMR_0200No2: (No2) | 0.0095785 prot_O95573 [extracellular] + pmet_HMR_0200 [cytosol] => (9E)-tetradecenoyl-CoA [cytosol] + AMP [cytosol] + PPi [cytosol] | several | - | ACSL3 | -
HMR_0200No3: (No3) | 0.0095785 prot_O14975 [extracellular] + pmet_HMR_0200 [cytosol] => (9E)-tetradecenoyl-CoA [cytosol] + AMP [cytosol] + PPi [cytosol] | several | - | SLC27A2 | -
HMR_0200No4: (No4) | 0.0095785 prot_P33121 [extracellular] + pmet_HMR_0200 [cytosol] => (9E)-tetradecenoyl-CoA [cytosol] + AMP [cytosol] + PPi [cytosol] | several | - | ACSL1 | -
HMR_0200No5: (No5) | 0.0095785 prot_Q9ULC5 [extracellular] + pmet_HMR_0200 [cytosol] => (9E)-tetradecenoyl-CoA [cytosol] + AMP [cytosol] + PPi [cytosol] | several | - | ACSL5 | -
arm_HMR_0204: (arm) | (7Z)-tetradecenoic acid + ATP + CoA => pmet_HMR_0204 | cytosol | - | ACSL4 or ACSL3 or SLC27A2 or ACSL1 or ACSL5 | -
HMR_0204No1: (No1) | 0.0095785 prot_O60488 [extracellular] + pmet_HMR_0204 [cytosol] => (7Z)-tetradecenoyl-CoA [cytosol] + AMP [cytosol] + PPi [cytosol] | several | - | ACSL4 | -
arm_HMR_0204_REV: (reversible) (arm) | (7Z)-tetradecenoyl-CoA + AMP + PPi => pmet_HMR_0204_REV | cytosol | - | ACSL4 or ACSL3 or SLC27A2 or ACSL1 or ACSL5 | -
HMR_0204_REVNo1: (reversible) (No1) | 0.00023148 prot_O60488 [extracellular] + pmet_HMR_0204_REV [cytosol] => (7Z)-tetradecenoic acid [cytosol] + ATP [cytosol] + CoA [cytosol] | several | - | ACSL4 | -
HMR_0204_REVNo2: (reversible) (No2) | 0.00023148 prot_O95573 [extracellular] + pmet_HMR_0204_REV [cytosol] => (7Z)-tetradecenoic acid [cytosol] + ATP [cytosol] + CoA [cytosol] | several | - | ACSL3 | -
HMR_0204_REVNo3: (reversible) (No3) | 0.00023148 prot_O14975 [extracellular] + pmet_HMR_0204_REV [cytosol] => (7Z)-tetradecenoic acid [cytosol] + ATP [cytosol] + CoA [cytosol] | several | - | SLC27A2 | -
HMR_0204_REVNo4: (reversible) (No4) | 0.00023148 prot_P33121 [extracellular] + pmet_HMR_0204_REV [cytosol] => (7Z)-tetradecenoic acid [cytosol] + ATP [cytosol] + CoA [cytosol] | several | - | ACSL1 | -
HMR_0204_REVNo5: (reversible) (No5) | 0.00023148 prot_Q9ULC5 [extracellular] + pmet_HMR_0204_REV [cytosol] => (7Z)-tetradecenoic acid [cytosol] + ATP [cytosol] + CoA [cytosol] | several | - | ACSL5 | -
HMR_0204No2: (No2) | 0.0095785 prot_O95573 [extracellular] + pmet_HMR_0204 [cytosol] => (7Z)-tetradecenoyl-CoA [cytosol] + AMP [cytosol] + PPi [cytosol] | several | - | ACSL3 | -
HMR_0204No3: (No3) | 0.0095785 prot_O14975 [extracellular] + pmet_HMR_0204 [cytosol] => (7Z)-tetradecenoyl-CoA [cytosol] + AMP [cytosol] + PPi [cytosol] | several | - | SLC27A2 | -
HMR_0204No4: (No4) | 0.0095785 prot_P33121 [extracellular] + pmet_HMR_0204 [cytosol] => (7Z)-tetradecenoyl-CoA [cytosol] + AMP [cytosol] + PPi [cytosol] | several | - | ACSL1 | -
HMR_0204No5: (No5) | 0.0095785 prot_Q9ULC5 [extracellular] + pmet_HMR_0204 [cytosol] => (7Z)-tetradecenoyl-CoA [cytosol] + AMP [cytosol] + PPi [cytosol] | several | - | ACSL5 | -
arm_HMR_0209: (arm) | 5-tetradecenoyl-CoA + AMP + PPi => pmet_HMR_0209 | cytosol | - | ACSL4 or ACSL3 or SLC27A2 or ACSL1 or ACSL5 | -
HMR_0209No1: (No1) | 0.00023148 prot_O60488 [extracellular] + pmet_HMR_0209 [cytosol] => ATP [cytosol] + CoA [cytosol] + physeteric acid [cytosol] | several | - | ACSL4 | -
arm_HMR_0209_REV: (reversible) (arm) | ATP + CoA + physeteric acid => pmet_HMR_0209_REV | cytosol | - | ACSL4 or ACSL3 or SLC27A2 or ACSL1 or ACSL5 | -
HMR_0209_REVNo1: (reversible) (No1) | 0.0095785 prot_O60488 [extracellular] + pmet_HMR_0209_REV [cytosol] => 5-tetradecenoyl-CoA [cytosol] + AMP [cytosol] + PPi [cytosol] | several | - | ACSL4 | -
HMR_0209_REVNo2: (reversible) (No2) | 0.0095785 prot_O95573 [extracellular] + pmet_HMR_0209_REV [cytosol] => 5-tetradecenoyl-CoA [cytosol] + AMP [cytosol] + PPi [cytosol] | several | - | ACSL3 | -
HMR_0209_REVNo3: (reversible) (No3) | 0.0095785 prot_O14975 [extracellular] + pmet_HMR_0209_REV [cytosol] => 5-tetradecenoyl-CoA [cytosol] + AMP [cytosol] + PPi [cytosol] | several | - | SLC27A2 | -
HMR_0209_REVNo4: (reversible) (No4) | 0.0095785 prot_P33121 [extracellular] + pmet_HMR_0209_REV [cytosol] => 5-tetradecenoyl-CoA [cytosol] + AMP [cytosol] + PPi [cytosol] | several | - | ACSL1 | -
HMR_0209_REVNo5: (reversible) (No5) | 0.0095785 prot_Q9ULC5 [extracellular] + pmet_HMR_0209_REV [cytosol] => 5-tetradecenoyl-CoA [cytosol] + AMP [cytosol] + PPi [cytosol] | several | - | ACSL5 | -
HMR_0209No2: (No2) | 0.00023148 prot_O95573 [extracellular] + pmet_HMR_0209 [cytosol] => ATP [cytosol] + CoA [cytosol] + physeteric acid [cytosol] | several | - | ACSL3 | -
HMR_0209No3: (No3) | 0.00023148 prot_O14975 [extracellular] + pmet_HMR_0209 [cytosol] => ATP [cytosol] + CoA [cytosol] + physeteric acid [cytosol] | several | - | SLC27A2 | -
HMR_0209No4: (No4) | 0.00023148 prot_P33121 [extracellular] + pmet_HMR_0209 [cytosol] => ATP [cytosol] + CoA [cytosol] + physeteric acid [cytosol] | several | - | ACSL1 | -
HMR_0209No5: (No5) | 0.00023148 prot_Q9ULC5 [extracellular] + pmet_HMR_0209 [cytosol] => ATP [cytosol] + CoA [cytosol] + physeteric acid [cytosol] | several | - | ACSL5 | -
arm_HMR_0213: (arm) | AMP + pentadecanoyl-CoA + PPi => pmet_HMR_0213 | cytosol | - | ACSL4 or ACSL3 or SLC27A2 or ACSL1 or ACSL5 | -
HMR_0213No1: (No1) | 0.00023148 prot_O60488 [extracellular] + pmet_HMR_0213 [cytosol] => ATP [cytosol] + CoA [cytosol] + pentadecylic acid [cytosol] | several | - | ACSL4 | -
arm_HMR_0213_REV: (reversible) (arm) | ATP + CoA + pentadecylic acid => pmet_HMR_0213_REV | cytosol | - | ACSL4 or ACSL3 or SLC27A2 or ACSL1 or ACSL5 | -
HMR_0213_REVNo1: (reversible) (No1) | 0.0095785 prot_O60488 [extracellular] + pmet_HMR_0213_REV [cytosol] => AMP [cytosol] + pentadecanoyl-CoA [cytosol] + PPi [cytosol] | several | - | ACSL4 | -
HMR_0213_REVNo2: (reversible) (No2) | 0.0095785 prot_O95573 [extracellular] + pmet_HMR_0213_REV [cytosol] => AMP [cytosol] + pentadecanoyl-CoA [cytosol] + PPi [cytosol] | several | - | ACSL3 | -
HMR_0213_REVNo3: (reversible) (No3) | 0.0095785 prot_O14975 [extracellular] + pmet_HMR_0213_REV [cytosol] => AMP [cytosol] + pentadecanoyl-CoA [cytosol] + PPi [cytosol] | several | - | SLC27A2 | -
HMR_0213_REVNo4: (reversible) (No4) | 0.0095785 prot_P33121 [extracellular] + pmet_HMR_0213_REV [cytosol] => AMP [cytosol] + pentadecanoyl-CoA [cytosol] + PPi [cytosol] | several | - | ACSL1 | -
HMR_0213_REVNo5: (reversible) (No5) | 0.0095785 prot_Q9ULC5 [extracellular] + pmet_HMR_0213_REV [cytosol] => AMP [cytosol] + pentadecanoyl-CoA [cytosol] + PPi [cytosol] | several | - | ACSL5 | -
HMR_0213No2: (No2) | 0.00023148 prot_O95573 [extracellular] + pmet_HMR_0213 [cytosol] => ATP [cytosol] + CoA [cytosol] + pentadecylic acid [cytosol] | several | - | ACSL3 | -
HMR_0213No3: (No3) | 0.00023148 prot_O14975 [extracellular] + pmet_HMR_0213 [cytosol] => ATP [cytosol] + CoA [cytosol] + pentadecylic acid [cytosol] | several | - | SLC27A2 | -
HMR_0213No4: (No4) | 0.00023148 prot_P33121 [extracellular] + pmet_HMR_0213 [cytosol] => ATP [cytosol] + CoA [cytosol] + pentadecylic acid [cytosol] | several | - | ACSL1 | -
HMR_0213No5: (No5) | 0.00023148 prot_Q9ULC5 [extracellular] + pmet_HMR_0213 [cytosol] => ATP [cytosol] + CoA [cytosol] + pentadecylic acid [cytosol] | several | - | ACSL5 | -
arm_HMR_0217: (arm) | AMP + palmitoyl-CoA + PPi => pmet_HMR_0217 | cytosol | - | ACSL4 or ACSL3 or SLC27A2 or ACSL1 or ACSL5 | -
HMR_0217No1: (No1) | 0.00023148 prot_O60488 [extracellular] + pmet_HMR_0217 [cytosol] => ATP [cytosol] + CoA [cytosol] + palmitate [cytosol] | several | - | ACSL4 | -
arm_HMR_0217_REV: (reversible) (arm) | ATP + CoA + palmitate => pmet_HMR_0217_REV | cytosol | - | ACSL4 or ACSL3 or SLC27A2 or ACSL1 or ACSL5 | -
HMR_0217_REVNo1: (reversible) (No1) | 0.0095785 prot_O60488 [extracellular] + pmet_HMR_0217_REV [cytosol] => AMP [cytosol] + palmitoyl-CoA [cytosol] + PPi [cytosol] | several | - | ACSL4 | -
HMR_0217_REVNo2: (reversible) (No2) | 0.0095785 prot_O95573 [extracellular] + pmet_HMR_0217_REV [cytosol] => AMP [cytosol] + palmitoyl-CoA [cytosol] + PPi [cytosol] | several | - | ACSL3 | -
HMR_0217_REVNo3: (reversible) (No3) | 0.0095785 prot_O14975 [extracellular] + pmet_HMR_0217_REV [cytosol] => AMP [cytosol] + palmitoyl-CoA [cytosol] + PPi [cytosol] | several | - | SLC27A2 | -
HMR_0217_REVNo4: (reversible) (No4) | 0.0095785 prot_P33121 [extracellular] + pmet_HMR_0217_REV [cytosol] => AMP [cytosol] + palmitoyl-CoA [cytosol] + PPi [cytosol] | several | - | ACSL1 | -
HMR_0217_REVNo5: (reversible) (No5) | 0.0095785 prot_Q9ULC5 [extracellular] + pmet_HMR_0217_REV [cytosol] => AMP [cytosol] + palmitoyl-CoA [cytosol] + PPi [cytosol] | several | - | ACSL5 | -
HMR_0217No2: (No2) | 0.00023148 prot_O95573 [extracellular] + pmet_HMR_0217 [cytosol] => ATP [cytosol] + CoA [cytosol] + palmitate [cytosol] | several | - | ACSL3 | -
HMR_0217No3: (No3) | 0.00023148 prot_O14975 [extracellular] + pmet_HMR_0217 [cytosol] => ATP [cytosol] + CoA [cytosol] + palmitate [cytosol] | several | - | SLC27A2 | -
HMR_0217No4: (No4) | 0.00023148 prot_P33121 [extracellular] + pmet_HMR_0217 [cytosol] => ATP [cytosol] + CoA [cytosol] + palmitate [cytosol] | several | - | ACSL1 | -
HMR_0217No5: (No5) | 0.00023148 prot_Q9ULC5 [extracellular] + pmet_HMR_0217 [cytosol] => ATP [cytosol] + CoA [cytosol] + palmitate [cytosol] | several | - | ACSL5 | -
arm_HMR_0226: (arm) | AMP + palmitoleoyl-CoA + PPi => pmet_HMR_0226 | cytosol | - | ACSL4 or ACSL3 or SLC27A2 or ACSL1 or ACSL5 | -
HMR_0226No1: (No1) | 0.00023148 prot_O60488 [extracellular] + pmet_HMR_0226 [cytosol] => ATP [cytosol] + CoA [cytosol] + palmitolate [cytosol] | several | - | ACSL4 | -
arm_HMR_0226_REV: (reversible) (arm) | ATP + CoA + palmitolate => pmet_HMR_0226_REV | cytosol | - | ACSL4 or ACSL3 or SLC27A2 or ACSL1 or ACSL5 | -
HMR_0226_REVNo1: (reversible) (No1) | 0.0095785 prot_O60488 [extracellular] + pmet_HMR_0226_REV [cytosol] => AMP [cytosol] + palmitoleoyl-CoA [cytosol] + PPi [cytosol] | several | - | ACSL4 | -
HMR_0226_REVNo2: (reversible) (No2) | 0.0095785 prot_O95573 [extracellular] + pmet_HMR_0226_REV [cytosol] => AMP [cytosol] + palmitoleoyl-CoA [cytosol] + PPi [cytosol] | several | - | ACSL3 | -
HMR_0226_REVNo3: (reversible) (No3) | 0.0095785 prot_O14975 [extracellular] + pmet_HMR_0226_REV [cytosol] => AMP [cytosol] + palmitoleoyl-CoA [cytosol] + PPi [cytosol] | several | - | SLC27A2 | -
HMR_0226_REVNo4: (reversible) (No4) | 0.0095785 prot_P33121 [extracellular] + pmet_HMR_0226_REV [cytosol] => AMP [cytosol] + palmitoleoyl-CoA [cytosol] + PPi [cytosol] | several | - | ACSL1 | -
HMR_0226_REVNo5: (reversible) (No5) | 0.0095785 prot_Q9ULC5 [extracellular] + pmet_HMR_0226_REV [cytosol] => AMP [cytosol] + palmitoleoyl-CoA [cytosol] + PPi [cytosol] | several | - | ACSL5 | -
HMR_0226No2: (No2) | 0.00023148 prot_O95573 [extracellular] + pmet_HMR_0226 [cytosol] => ATP [cytosol] + CoA [cytosol] + palmitolate [cytosol] | several | - | ACSL3 | -
HMR_0226No3: (No3) | 0.00023148 prot_O14975 [extracellular] + pmet_HMR_0226 [cytosol] => ATP [cytosol] + CoA [cytosol] + palmitolate [cytosol] | several | - | SLC27A2 | -
HMR_0226No4: (No4) | 0.00023148 prot_P33121 [extracellular] + pmet_HMR_0226 [cytosol] => ATP [cytosol] + CoA [cytosol] + palmitolate [cytosol] | several | - | ACSL1 | -
HMR_0226No5: (No5) | 0.00023148 prot_Q9ULC5 [extracellular] + pmet_HMR_0226 [cytosol] => ATP [cytosol] + CoA [cytosol] + palmitolate [cytosol] | several | - | ACSL5 | -
arm_HMR_0233: (arm) | 7-hexadecenoyl-CoA + AMP + PPi => pmet_HMR_0233 | cytosol | - | ACSL4 or ACSL3 or SLC27A2 or ACSL1 or ACSL5 | -
HMR_0233No1: (No1) | 0.00023148 prot_O60488 [extracellular] + pmet_HMR_0233 [cytosol] => 7-palmitoleic acid [cytosol] + ATP [cytosol] + CoA [cytosol] | several | - | ACSL4 | -
arm_HMR_0233_REV: (reversible) (arm) | 7-palmitoleic acid + ATP + CoA => pmet_HMR_0233_REV | cytosol | - | ACSL4 or ACSL3 or SLC27A2 or ACSL1 or ACSL5 | -
HMR_0233_REVNo1: (reversible) (No1) | 0.0095785 prot_O60488 [extracellular] + pmet_HMR_0233_REV [cytosol] => 7-hexadecenoyl-CoA [cytosol] + AMP [cytosol] + PPi [cytosol] | several | - | ACSL4 | -
HMR_0233_REVNo2: (reversible) (No2) | 0.0095785 prot_O95573 [extracellular] + pmet_HMR_0233_REV [cytosol] => 7-hexadecenoyl-CoA [cytosol] + AMP [cytosol] + PPi [cytosol] | several | - | ACSL3 | -
HMR_0233_REVNo3: (reversible) (No3) | 0.0095785 prot_O14975 [extracellular] + pmet_HMR_0233_REV [cytosol] => 7-hexadecenoyl-CoA [cytosol] + AMP [cytosol] + PPi [cytosol] | several | - | SLC27A2 | -
HMR_0233_REVNo4: (reversible) (No4) | 0.0095785 prot_P33121 [extracellular] + pmet_HMR_0233_REV [cytosol] => 7-hexadecenoyl-CoA [cytosol] + AMP [cytosol] + PPi [cytosol] | several | - | ACSL1 | -
HMR_0233_REVNo5: (reversible) (No5) | 0.0095785 prot_Q9ULC5 [extracellular] + pmet_HMR_0233_REV [cytosol] => 7-hexadecenoyl-CoA [cytosol] + AMP [cytosol] + PPi [cytosol] | several | - | ACSL5 | -
HMR_0233No2: (No2) | 0.00023148 prot_O95573 [extracellular] + pmet_HMR_0233 [cytosol] => 7-palmitoleic acid [cytosol] + ATP [cytosol] + CoA [cytosol] | several | - | ACSL3 | -
HMR_0233No3: (No3) | 0.00023148 prot_O14975 [extracellular] + pmet_HMR_0233 [cytosol] => 7-palmitoleic acid [cytosol] + ATP [cytosol] + CoA [cytosol] | several | - | SLC27A2 | -
HMR_0233No4: (No4) | 0.00023148 prot_P33121 [extracellular] + pmet_HMR_0233 [cytosol] => 7-palmitoleic acid [cytosol] + ATP [cytosol] + CoA [cytosol] | several | - | ACSL1 | -
HMR_0233No5: (No5) | 0.00023148 prot_Q9ULC5 [extracellular] + pmet_HMR_0233 [cytosol] => 7-palmitoleic acid [cytosol] + ATP [cytosol] + CoA [cytosol] | several | - | ACSL5 | -
arm_HMR_0237: (arm) | AMP + heptadecanoyl-CoA + PPi => pmet_HMR_0237 | cytosol | - | ACSL4 or ACSL3 or SLC27A2 or ACSL1 or ACSL5 | -
HMR_0237No1: (No1) | 0.00023148 prot_O60488 [extracellular] + pmet_HMR_0237 [cytosol] => ATP [cytosol] + CoA [cytosol] + margaric acid [cytosol] | several | - | ACSL4 | -
arm_HMR_0237_REV: (reversible) (arm) | ATP + CoA + margaric acid => pmet_HMR_0237_REV | cytosol | - | ACSL4 or ACSL3 or SLC27A2 or ACSL1 or ACSL5 | -
HMR_0237_REVNo1: (reversible) (No1) | 0.0095785 prot_O60488 [extracellular] + pmet_HMR_0237_REV [cytosol] => AMP [cytosol] + heptadecanoyl-CoA [cytosol] + PPi [cytosol] | several | - | ACSL4 | -
HMR_0237_REVNo2: (reversible) (No2) | 0.0095785 prot_O95573 [extracellular] + pmet_HMR_0237_REV [cytosol] => AMP [cytosol] + heptadecanoyl-CoA [cytosol] + PPi [cytosol] | several | - | ACSL3 | -
HMR_0237_REVNo3: (reversible) (No3) | 0.0095785 prot_O14975 [extracellular] + pmet_HMR_0237_REV [cytosol] => AMP [cytosol] + heptadecanoyl-CoA [cytosol] + PPi [cytosol] | several | - | SLC27A2 | -
HMR_0237_REVNo4: (reversible) (No4) | 0.0095785 prot_P33121 [extracellular] + pmet_HMR_0237_REV [cytosol] => AMP [cytosol] + heptadecanoyl-CoA [cytosol] + PPi [cytosol] | several | - | ACSL1 | -
HMR_0237_REVNo5: (reversible) (No5) | 0.0095785 prot_Q9ULC5 [extracellular] + pmet_HMR_0237_REV [cytosol] => AMP [cytosol] + heptadecanoyl-CoA [cytosol] + PPi [cytosol] | several | - | ACSL5 | -
HMR_0237No2: (No2) | 0.00023148 prot_O95573 [extracellular] + pmet_HMR_0237 [cytosol] => ATP [cytosol] + CoA [cytosol] + margaric acid [cytosol] | several | - | ACSL3 | -
HMR_0237No3: (No3) | 0.00023148 prot_O14975 [extracellular] + pmet_HMR_0237 [cytosol] => ATP [cytosol] + CoA [cytosol] + margaric acid [cytosol] | several | - | SLC27A2 | -
HMR_0237No4: (No4) | 0.00023148 prot_P33121 [extracellular] + pmet_HMR_0237 [cytosol] => ATP [cytosol] + CoA [cytosol] + margaric acid [cytosol] | several | - | ACSL1 | -
HMR_0237No5: (No5) | 0.00023148 prot_Q9ULC5 [extracellular] + pmet_HMR_0237 [cytosol] => ATP [cytosol] + CoA [cytosol] + margaric acid [cytosol] | several | - | ACSL5 | -
arm_HMR_0241: (arm) | (10Z)-heptadecenoic acid + ATP + CoA => pmet_HMR_0241 | cytosol | - | ACSL4 or ACSL3 or SLC27A2 or ACSL1 or ACSL5 | -
HMR_0241No1: (No1) | 0.0095785 prot_O60488 [extracellular] + pmet_HMR_0241 [cytosol] => (10Z)-heptadecenoyl-CoA [cytosol] + AMP [cytosol] + PPi [cytosol] | several | - | ACSL4 | -
arm_HMR_0241_REV: (reversible) (arm) | (10Z)-heptadecenoyl-CoA + AMP + PPi => pmet_HMR_0241_REV | cytosol | - | ACSL4 or ACSL3 or SLC27A2 or ACSL1 or ACSL5 | -
HMR_0241_REVNo1: (reversible) (No1) | 0.00023148 prot_O60488 [extracellular] + pmet_HMR_0241_REV [cytosol] => (10Z)-heptadecenoic acid [cytosol] + ATP [cytosol] + CoA [cytosol] | several | - | ACSL4 | -
HMR_0241_REVNo2: (reversible) (No2) | 0.00023148 prot_O95573 [extracellular] + pmet_HMR_0241_REV [cytosol] => (10Z)-heptadecenoic acid [cytosol] + ATP [cytosol] + CoA [cytosol] | several | - | ACSL3 | -
HMR_0241_REVNo3: (reversible) (No3) | 0.00023148 prot_O14975 [extracellular] + pmet_HMR_0241_REV [cytosol] => (10Z)-heptadecenoic acid [cytosol] + ATP [cytosol] + CoA [cytosol] | several | - | SLC27A2 | -
HMR_0241_REVNo4: (reversible) (No4) | 0.00023148 prot_P33121 [extracellular] + pmet_HMR_0241_REV [cytosol] => (10Z)-heptadecenoic acid [cytosol] + ATP [cytosol] + CoA [cytosol] | several | - | ACSL1 | -
HMR_0241_REVNo5: (reversible) (No5) | 0.00023148 prot_Q9ULC5 [extracellular] + pmet_HMR_0241_REV [cytosol] => (10Z)-heptadecenoic acid [cytosol] + ATP [cytosol] + CoA [cytosol] | several | - | ACSL5 | -
HMR_0241No2: (No2) | 0.0095785 prot_O95573 [extracellular] + pmet_HMR_0241 [cytosol] => (10Z)-heptadecenoyl-CoA [cytosol] + AMP [cytosol] + PPi [cytosol] | several | - | ACSL3 | -
HMR_0241No3: (No3) | 0.0095785 prot_O14975 [extracellular] + pmet_HMR_0241 [cytosol] => (10Z)-heptadecenoyl-CoA [cytosol] + AMP [cytosol] + PPi [cytosol] | several | - | SLC27A2 | -
HMR_0241No4: (No4) | 0.0095785 prot_P33121 [extracellular] + pmet_HMR_0241 [cytosol] => (10Z)-heptadecenoyl-CoA [cytosol] + AMP [cytosol] + PPi [cytosol] | several | - | ACSL1 | -
HMR_0241No5: (No5) | 0.0095785 prot_Q9ULC5 [extracellular] + pmet_HMR_0241 [cytosol] => (10Z)-heptadecenoyl-CoA [cytosol] + AMP [cytosol] + PPi [cytosol] | several | - | ACSL5 | -
arm_HMR_0245: (arm) | 9-heptadecenoyl-CoA + AMP + PPi => pmet_HMR_0245 | cytosol | - | ACSL4 or ACSL3 or SLC27A2 or ACSL1 or ACSL5 | -
HMR_0245No1: (No1) | 0.00023148 prot_O60488 [extracellular] + pmet_HMR_0245 [cytosol] => 9-heptadecylenic acid [cytosol] + ATP [cytosol] + CoA [cytosol] | several | - | ACSL4 | -
arm_HMR_0245_REV: (reversible) (arm) | 9-heptadecylenic acid + ATP + CoA => pmet_HMR_0245_REV | cytosol | - | ACSL4 or ACSL3 or SLC27A2 or ACSL1 or ACSL5 | -
HMR_0245_REVNo1: (reversible) (No1) | 0.0095785 prot_O60488 [extracellular] + pmet_HMR_0245_REV [cytosol] => 9-heptadecenoyl-CoA [cytosol] + AMP [cytosol] + PPi [cytosol] | several | - | ACSL4 | -
HMR_0245_REVNo2: (reversible) (No2) | 0.0095785 prot_O95573 [extracellular] + pmet_HMR_0245_REV [cytosol] => 9-heptadecenoyl-CoA [cytosol] + AMP [cytosol] + PPi [cytosol] | several | - | ACSL3 | -
HMR_0245_REVNo3: (reversible) (No3) | 0.0095785 prot_O14975 [extracellular] + pmet_HMR_0245_REV [cytosol] => 9-heptadecenoyl-CoA [cytosol] + AMP [cytosol] + PPi [cytosol] | several | - | SLC27A2 | -
HMR_0245_REVNo4: (reversible) (No4) | 0.0095785 prot_P33121 [extracellular] + pmet_HMR_0245_REV [cytosol] => 9-heptadecenoyl-CoA [cytosol] + AMP [cytosol] + PPi [cytosol] | several | - | ACSL1 | -
HMR_0245_REVNo5: (reversible) (No5) | 0.0095785 prot_Q9ULC5 [extracellular] + pmet_HMR_0245_REV [cytosol] => 9-heptadecenoyl-CoA [cytosol] + AMP [cytosol] + PPi [cytosol] | several | - | ACSL5 | -
HMR_0245No2: (No2) | 0.00023148 prot_O95573 [extracellular] + pmet_HMR_0245 [cytosol] => 9-heptadecylenic acid [cytosol] + ATP [cytosol] + CoA [cytosol] | several | - | ACSL3 | -
HMR_0245No3: (No3) | 0.00023148 prot_O14975 [extracellular] + pmet_HMR_0245 [cytosol] => 9-heptadecylenic acid [cytosol] + ATP [cytosol] + CoA [cytosol] | several | - | SLC27A2 | -
HMR_0245No4: (No4) | 0.00023148 prot_P33121 [extracellular] + pmet_HMR_0245 [cytosol] => 9-heptadecylenic acid [cytosol] + ATP [cytosol] + CoA [cytosol] | several | - | ACSL1 | -
HMR_0245No5: (No5) | 0.00023148 prot_Q9ULC5 [extracellular] + pmet_HMR_0245 [cytosol] => 9-heptadecylenic acid [cytosol] + ATP [cytosol] + CoA [cytosol] | several | - | ACSL5 | -
arm_HMR_0249: (arm) | AMP + PPi + stearoyl-CoA => pmet_HMR_0249 | cytosol | - | ACSL4 or ACSL3 or SLC27A2 or ACSL1 or ACSL5 | -
HMR_0249No1: (No1) | 0.00023148 prot_O60488 [extracellular] + pmet_HMR_0249 [cytosol] => ATP [cytosol] + CoA [cytosol] + stearate [cytosol] | several | - | ACSL4 | -
arm_HMR_0249_REV: (reversible) (arm) | ATP + CoA + stearate => pmet_HMR_0249_REV | cytosol | - | ACSL4 or ACSL3 or SLC27A2 or ACSL1 or ACSL5 | -
HMR_0249_REVNo1: (reversible) (No1) | 0.0095785 prot_O60488 [extracellular] + pmet_HMR_0249_REV [cytosol] => AMP [cytosol] + PPi [cytosol] + stearoyl-CoA [cytosol] | several | - | ACSL4 | -
HMR_0249_REVNo2: (reversible) (No2) | 0.0095785 prot_O95573 [extracellular] + pmet_HMR_0249_REV [cytosol] => AMP [cytosol] + PPi [cytosol] + stearoyl-CoA [cytosol] | several | - | ACSL3 | -
HMR_0249_REVNo3: (reversible) (No3) | 0.0095785 prot_O14975 [extracellular] + pmet_HMR_0249_REV [cytosol] => AMP [cytosol] + PPi [cytosol] + stearoyl-CoA [cytosol] | several | - | SLC27A2 | -
HMR_0249_REVNo4: (reversible) (No4) | 0.0095785 prot_P33121 [extracellular] + pmet_HMR_0249_REV [cytosol] => AMP [cytosol] + PPi [cytosol] + stearoyl-CoA [cytosol] | several | - | ACSL1 | -
HMR_0249_REVNo5: (reversible) (No5) | 0.0095785 prot_Q9ULC5 [extracellular] + pmet_HMR_0249_REV [cytosol] => AMP [cytosol] + PPi [cytosol] + stearoyl-CoA [cytosol] | several | - | ACSL5 | -
HMR_0249No2: (No2) | 0.00023148 prot_O95573 [extracellular] + pmet_HMR_0249 [cytosol] => ATP [cytosol] + CoA [cytosol] + stearate [cytosol] | several | - | ACSL3 | -
HMR_0249No3: (No3) | 0.00023148 prot_O14975 [extracellular] + pmet_HMR_0249 [cytosol] => ATP [cytosol] + CoA [cytosol] + stearate [cytosol] | several | - | SLC27A2 | -
HMR_0249No4: (No4) | 0.00023148 prot_P33121 [extracellular] + pmet_HMR_0249 [cytosol] => ATP [cytosol] + CoA [cytosol] + stearate [cytosol] | several | - | ACSL1 | -
HMR_0249No5: (No5) | 0.00023148 prot_Q9ULC5 [extracellular] + pmet_HMR_0249 [cytosol] => ATP [cytosol] + CoA [cytosol] + stearate [cytosol] | several | - | ACSL5 | -
arm_HMR_0255: (arm) | (13Z)-octadecenoic acid + ATP + CoA => pmet_HMR_0255 | cytosol | - | ACSL4 or ACSL3 or SLC27A2 or ACSL1 or ACSL5 | -
HMR_0255No1: (No1) | 0.0095785 prot_O60488 [extracellular] + pmet_HMR_0255 [cytosol] => (13Z)-octadecenoyl-CoA [cytosol] + AMP [cytosol] + PPi [cytosol] | several | - | ACSL4 | -
arm_HMR_0271: (arm) | (13Z)-octadecenoyl-CoA + AMP + PPi => pmet_HMR_0271 | cytosol | - | ACSL4 or ACSL3 or SLC27A2 or ACSL1 or ACSL5 | -
HMR_0271No1: (No1) | 0.00023148 prot_O60488 [extracellular] + pmet_HMR_0271 [cytosol] => (7Z)-octadecenoic acid [cytosol] + ATP [cytosol] + CoA [cytosol] | several | - | ACSL4 | -
arm_HMR_0271_REV: (reversible) (arm) | (7Z)-octadecenoic acid + ATP + CoA => pmet_HMR_0271_REV | cytosol | - | ACSL4 or ACSL3 or SLC27A2 or ACSL1 or ACSL5 | -
HMR_0271_REVNo1: (reversible) (No1) | 0.0095785 prot_O60488 [extracellular] + pmet_HMR_0271_REV [cytosol] => (13Z)-octadecenoyl-CoA [cytosol] + AMP [cytosol] + PPi [cytosol] | several | - | ACSL4 | -
arm_HMR_0255_REV: (reversible) (arm) | (13Z)-octadecenoyl-CoA + AMP + PPi => pmet_HMR_0255_REV | cytosol | - | ACSL4 or ACSL3 or SLC27A2 or ACSL1 or ACSL5 | -